Alanine and Aspartate Metabolism in an organism or community that the file does not name
Subsystem of SRR9206446.asm1 (Gibbons-Lab/2021_microbiome_course_data), a genome-scale metabolic model of an organism or community that the file does not name. It holds 9 reactions and 15 genes.
The model file names no subsystems; reactions are grouped by the subsystem or pathway that their identifiers have in BiGG, VMH, KEGG or MetaCyc, so a group may be only a fragment of its pathway.

reaction | equation | compartment | EC | gene rule | PMID
Alanine racemase | L-Alanine <=> D-Alanine | cytosol | 5.1.1.1 | k141_111_40 or k141_58_9 | -
L-alanine transaminase | 2-Oxoglutarate + L-Alanine <=> L-Glutamate + Pyruvate | cytosol | 2.6.1.2 | k141_112_32 or k141_129_43 or k141_36_33 | -
Aspartate transaminase | 2-Oxoglutarate + L-Aspartate <=> L-Glutamate + Oxaloacetate | cytosol | 2.6.1.1 | k141_112_32 or k141_129_43 or k141_16_6 or k141_36_33 or k141_55_11 or k141_75_73 | -
L-asparaginase | L-Asparagine + H2O => L-Aspartate + Ammonium | periplasm | 3.5.1.1, 3.5.1.38, 3.5.5.4 | k141_14_41 or k141_62_6 | -
L-asparaginase | L-Asparagine + H2O => L-Aspartate + Ammonium | cytosol | 3.5.1.1, 3.5.1.38, 3.5.5.4 | k141_123_27 or k141_14_41 or k141_62_6 | -
Asparagine synthase (glutamine-hydrolysing) | L-Aspartate + ATP + L-Glutamine + H2O => AMP + L-Asparagine + L-Glutamate + H+ + Diphosphate | cytosol | 6.3.5.4 | k141_123_27 or k141_51_16 | -
Asparagine synthetase | L-Aspartate + ATP + Ammonium => AMP + L-Asparagine + H+ + Diphosphate | cytosol | 6.3.1.1, 6.3.5.4 | k141_51_16 or k141_62_6 or k141_83_7 | -
L-aspartate oxidase | L-Aspartate + H2O + O2 => Hydrogen peroxide + Ammonium + Oxaloacetate | cytosol | 1.4.3.16, 1.4.3.2 | k141_115_70 | -
L-aspartase | L-Aspartate => Fumarate + Ammonium | cytosol | 4.3.1.1 | k141_62_8 | -